SRR9219833.asm1 (Gibbons-Lab/2021_microbiome_course_data): Arginine and proline metabolism
Organism: an organism or community that the file does not name
30 reactions and 20 genes.
The model file names no subsystems; reactions are grouped by the subsystem or pathway that their identifiers have in BiGG, VMH, KEGG or MetaCyc, so a group may be only a fragment of its pathway.

1. 4-aminobutyrate transaminase, EC 2.6.1.19
   4-Aminobutanoate + 2-Oxoglutarate => L-Glutamate + Succinic semialdehyde  (cytosol)
   Genes: k141_16_516

2. N-acetylglutamate synthase, EC 2.3.1.1
   Acetyl-CoA + L-Glutamate => N-Acetyl-L-glutamate + CoA + H+  (cytosol)
   Genes: k141_16_517 or k141_16_518

3. Acetylglutamate kinase, EC 2.7.2.8
   N-Acetyl-L-glutamate + ATP => N-Acetyl-L-glutamyl 5-phosphate + ADP  (cytosol)
   Genes: k141_16_517

4. N-acetyl-g-glutamyl-phosphate reductase, EC 1.2.1.38
   N-Acetyl-L-glutamate 5-semialdehyde + NADP+ + Phosphate <=> N-Acetyl-L-glutamyl 5-phosphate + H+ + NADPH  (cytosol)
   Genes: k141_16_519

5. Acetylornithine transaminase, EC 2.6.1.11
   N2-Acetyl-L-ornithine + 2-Oxoglutarate <=> N-Acetyl-L-glutamate 5-semialdehyde + L-Glutamate  (cytosol)
   Genes: k141_16_516

6. Glutamate 5-kinase, EC 2.7.2.11
   ATP + L-Glutamate => ADP + L-Glutamate 5-phosphate  (cytosol)
   Genes: k141_16_479 or k141_39_278

7. Glutamate-5-semialdehyde dehydrogenase, EC 1.2.1.41
   L-Glutamate 5-phosphate + H+ + NADPH => L-Glutamate 5-semialdehyde + NADP+ + Phosphate  (cytosol)
   Genes: k141_16_479

8. L-glutamate 5-semialdehyde dehydratase (spontaneous)
   L-Glutamate 5-semialdehyde => 1-Pyrroline-5-carboxylate + H2O + H+  (cytosol)
   Genes: none (spontaneous)

9. Pyrroline-5-carboxylate reductase, EC 1.5.1.2
   1-Pyrroline-5-carboxylate + 2 H+ + NADPH => NADP+ + L-Proline  (cytosol)
   Genes: k141_16_166

10. Pyrroline-5-carboxylate reductase(nadh), EC 1.5.1.2, 1.5.99.8
   1-Pyrroline-5-carboxylate + 2 H+ + NADH => NAD+ + L-Proline  (cytosol)
   Genes: k141_16_166

11. Ornithine transaminase, EC 2.6.1.13
   2-Oxoglutarate + Ornithine <=> L-Glutamate 5-semialdehyde + L-Glutamate  (cytosol)
   Genes: k141_16_516

12. Glutamate 5 semialdehyde dehydrogenase, EC 1.2.1.41
   L-Glutamate 5-phosphate + H+ + NADH => L-Glutamate 5-semialdehyde + NAD+ + Phosphate  (cytosol)
   Genes: k141_16_479

13. Succinate-semialdehyde dehydrogenase (NAD), EC 1.2.1.16, 1.2.1.24
   H2O + NAD+ + Succinic semialdehyde => 2 H+ + NADH + Succinate  (cytosol)
   Genes: k141_39_358

14. Succinate-semialdehyde dehydrogenase (NADP), EC 1.2.1.16, 1.2.1.79
   H2O + NADP+ + Succinic semialdehyde => 2 H+ + NADPH + Succinate  (cytosol)
   Genes: k141_39_358

15. Acetylornithine deacetylase, EC 3.5.1.14, 3.5.1.16
   N2-Acetyl-L-ornithine + H2O => Acetate + Ornithine  (cytosol)
   Genes: k141_16_518 or k141_30_20

16. Ornithine carbamoyltransferase, EC 2.1.3.3
   Carbamoyl phosphate + Ornithine <=> L-Citrulline + H+ + Phosphate  (cytosol)
   Genes: k141_16_515

17. Argininosuccinate synthase, EC 6.3.4.5
   L-Aspartate + ATP + L-Citrulline => AMP + N(omega)-(L-Arginino)succinate + H+ + Diphosphate  (cytosol)
   Genes: k141_16_512 or k141_16_513

18. Argininosuccinate lyase, EC 4.3.2.1
   N(omega)-(L-Arginino)succinate <=> L-Arginine + Fumarate  (cytosol)
   Genes: k141_16_101 or k141_16_512

19. L Arginine pyruvate transaminase, EC 2.6.1.84
   L-Arginine + Pyruvate <=> 2-Oxoarginine + L-Alanine  (cytosol)
   Genes: k141_13_19

20. Adenosylmethionine decarboxylase, EC 4.1.1.50
   S-Adenosyl-L-methionine + H+ => S-Adenosylmethioninamine + CO2  (cytosol)

21. Spermidine synthase, EC 2.5.1.16
   S-Adenosylmethioninamine + Putrescine => 5-Methylthioadenosine + H+ + Spermidine  (cytosol)

22. Methylthioadenosine nucleosidase, EC 3.2.2.16, 3.2.2.9
   5-Methylthioadenosine + H2O => 5-Methylthio-D-ribose + Adenine  (cytosol)
   Genes: k141_39_308

23. 5-methylthioribose kinase, EC 2.7.1.100
   5-Methylthio-D-ribose + ATP => 5-Methylthio-5-deoxy-D-ribose 1-phosphate + ADP + H+  (cytosol)

24. 5-methylthioribose-1-phosphate isomerase, EC 5.3.1.23
   5-Methylthio-5-deoxy-D-ribose 1-phosphate <=> 5-Methylthio-5-deoxy-D-ribulose 1-phosphate  (cytosol)

25. 5-Methylthio-5-deoxy-D-ribulose 1-phosphate dehydratase, EC 4.2.1.109
   5-Methylthio-5-deoxy-D-ribulose 1-phosphate => 2,3-diketo-5-methylthio-1-phosphopentane + H2O  (cytosol)

26. Carbamoyl-phosphate synthase (glutamine-hydrolysing), EC 6.3.5.5
   2 ATP + L-Glutamine + H2O + Bicarbonate => 2 ADP + Carbamoyl phosphate + L-Glutamate + 2 H+ + Phosphate  (cytosol)
   Genes: k141_16_332 or k141_16_79 or k141_16_80 or (k141_16_79 and k141_16_80) or (k141_16_80 and k141_39_247)

27. L erythro 4 Hydroxyglutamate2 oxoglutarate aminotransferase, EC 2.6.1.23
   2-Oxoglutarate + L erythro 4 Hydroxyglutamate => 4 Hydroxy 2 oxoglutarate + L-Glutamate  (cytosol)
   Genes: k141_13_19 or k141_39_279

28. L hydroxyproline reductase  NADP, EC 1.5.1.12, 1.5.1.2
   L 1 Pyrroline 3 hydroxy 5 carboxylate + 2 H+ + NADPH <=> Trans 4 Hydroxy L proline + NADP+  (cytosol)
   Genes: k141_16_166

29. Trans-4-Hydroxy-L-proline:NAD+ 5-oxidoreductase Arginine and proline metabolism EC:1.5.1.2, EC 1.5.1.12
   Trans 4 Hydroxy L proline + NAD+ <=> L 1 Pyrroline 3 hydroxy 5 carboxylate + 2 H+ + NADH  (cytosol)
   Genes: k141_16_166

30. L-1-pyrroline-3-hydroxy-5-carboxylate dehydrogenase, EC 1.2.1.88, 1.5.1.12
   L 1 Pyrroline 3 hydroxy 5 carboxylate + 2 H2O + NAD+ => L erythro 4 Hydroxyglutamate + H+ + NADH  (cytosol)